Streptococcus_criceti_MAG_02_testmultiplegenomes (TheMEMOLab/SalmonMicrobialGenomeAtlas_SMGA): Alanine and aspartate metabolism
Organism: Streptococcus criceti
7 reactions and 12 genes.

- L-alanine <=> D-alanine in the cytosol. Alanine Racemase (EC 5.1.1.1), encoded by Streptococcus_criceti_MAG_02__testmultiplegenomes.RAST.CDS.91 or Streptococcus_criceti_MAG_02__testmultiplegenomes.RAST.CDS.2008.
- 2 D-alanine + ATP => ADP + D-Alanyl-D-alanine + H+ + phosphate in the cytosol. D-alanine--D-alanine ligase (EC 6.3.2.4), no gene assigned.
- N(omega)-(L-Arginino)succinate <=> L-arginine + Fumarate in the cytosol. Argininosuccinate Lyase (EC 4.3.2.1), encoded by Streptococcus_criceti_MAG_02__testmultiplegenomes.RAST.CDS.300 or Streptococcus_criceti_MAG_02__testmultiplegenomes.RAST.CDS.168 or Streptococcus_criceti_MAG_02__testmultiplegenomes.RAST.CDS.2230.
- L-aspartate + ATP + L-citrulline => AMP + N(omega)-(L-Arginino)succinate + H+ + Diphosphate in the cytosol. Argininosuccinate Synthase (EC 6.3.4.5), encoded by Streptococcus_criceti_MAG_02__testmultiplegenomes.RAST.CDS.2233 or Streptococcus_criceti_MAG_02__testmultiplegenomes.RAST.CDS.167.
- L-aspartate + ATP + Ammonium => AMP + L-asparagine + H+ + Diphosphate in the cytosol. asparagine synthetase (EC 6.3.1.1, 6.3.5.4), encoded by Streptococcus_criceti_MAG_02__testmultiplegenomes.RAST.CDS.1399 or Streptococcus_criceti_MAG_02__testmultiplegenomes.RAST.CDS.1744.
- L-asparagine + H2O => L-aspartate + Ammonium in the cytosol. L-Asparagine Amidohydrolase / Cyanoamino Acid Metabolism / Nitrogen Metabolism Ec:3.5.1.1 Ec:3.5.1.38, encoded by Streptococcus_criceti_MAG_02__testmultiplegenomes.RAST.CDS.1903.
- 2-Oxoglutarate + L-aspartate <=> L-glutamate + Oxaloacetate in the cytosol. Aspartate Transaminase (EC 2.6.1.1), encoded by Streptococcus_criceti_MAG_02__testmultiplegenomes.RAST.CDS.2272 or Streptococcus_criceti_MAG_02__testmultiplegenomes.RAST.CDS.2842.

Genes: Streptococcus_criceti_MAG_02__testmultiplegenomes.RAST.CDS.91, Streptococcus_criceti_MAG_02__testmultiplegenomes.RAST.CDS.2008, Streptococcus_criceti_MAG_02__testmultiplegenomes.RAST.CDS.300, Streptococcus_criceti_MAG_02__testmultiplegenomes.RAST.CDS.168, Streptococcus_criceti_MAG_02__testmultiplegenomes.RAST.CDS.2230, Streptococcus_criceti_MAG_02__testmultiplegenomes.RAST.CDS.2233, Streptococcus_criceti_MAG_02__testmultiplegenomes.RAST.CDS.167, Streptococcus_criceti_MAG_02__testmultiplegenomes.RAST.CDS.1399, Streptococcus_criceti_MAG_02__testmultiplegenomes.RAST.CDS.1744, Streptococcus_criceti_MAG_02__testmultiplegenomes.RAST.CDS.2272, Streptococcus_criceti_MAG_02__testmultiplegenomes.RAST.CDS.2842, Streptococcus_criceti_MAG_02__testmultiplegenomes.RAST.CDS.1903